Cardiolipin Biosynthesis CL(8:0/10:0/i-13:0/21:0) (SMP0670473)

Organism: Rattus norvegicus
Category: Metabolite Pathway / Metabolic
Propagated by homology from SMP0228377

Description
Cardiolipin (CL) is an important component of the inner mitochondrial membrane where it constitutes about 20% of the total lipid composition. It is essential for the optimal function of numerous enzymes that are involved in mitochondrial energy metabolism (Wikipedia). Cardiolipin biosynthesis occurs mainly in the mitochondria, but there also exists an alternative synthesis route for CDP-diacylglycerol that takes place in the endoplasmic reticulum. This second route may supplement this pathway. All membrane-localized enzymes are coloured dark green in the image. First, dihydroxyacetone phosphate (or glycerone phosphate) from glycolysis is used by the cytosolic enzyme glycerol-3-phosphate dehydrogenase [NAD(+)] to synthesize sn-glycerol 3-phosphate. Second, the mitochondrial outer membrane enzyme glycerol-3-phosphate acyltransferase esterifies an acyl-group to the sn-1 position of sn-glycerol 3-phosphate to form 1-acyl-sn-glycerol 3-phosphate (lysophosphatidic acid or LPA). Third, the enzyme 1-acyl-sn-glycerol-3-phosphate acyltransferase converts LPA into phosphatidic acid (PA or 1,2-diacyl-sn-glycerol 3-phosphate) by esterifying an acyl-group to the sn-2 position of the glycerol backbone. PA is then transferred to the inner mitochondrial membrane to continue cardiolipin synthesis. Fourth, magnesium-dependent phosphatidate cytidylyltransferase catalyzes the conversion of PA into CDP-diacylglycerol. Fifth, CDP-diacylglycerol--glycerol-3-phosphate 3-phosphatidyltransferase synthesizes phosphatidylglycerophosphate (PGP). Sixth, phosphatidylglycerophosphatase and protein-tyrosine phosphatase dephosphorylates PGP to form phosphatidylglycerol (PG). Last, cardiolipin synthase catalyzes the synthesis of cardiolipin by transferring a phosphatidyl group from a second CDP-diacylglycerol to PG. It requires a divalent metal cation cofactor.

References
PMID 15057822, PMID 22673903, PMID 15489334, PMID 15632090